Lysine metabolism in Homo sapiens
Subsystem of refData_noConstraints (opencobra/cobratoolbox), a genome-scale metabolic model of Homo sapiens. It holds 25 reactions and 32 genes.

1. glycine hydroxymethyltransferase, mitochondrial (GHMT3m), EC 2.1.2.1
   H+ + 3-Hydroxy-N6,N6,N6-trimethyl-L-lysine -> Glycine + 4-trimethylammoniobutanal  (mitochondrion)
   Genes: SHMT2
   Evidence: PMID 627563
   Note: MM-according to Hulse et. al (1978)

2. histone-lysine N-methyltransferase, nuclear (LYSMTF1n), EC 2.1.1.43
   S-Adenosyl-L-methionine + Peptidyl-L-lysine -> S-Adenosyl-L-homocysteine + Histone N6-methyl-L-lysine  (nucleus)
   Genes: (SETD7) or (KMT2C) or (SUV39H2) or (EHMT2) or (SETDB1) or (DOT1L) or (SETDB2) or (SUV39H1) or (EHMT2) or (EHMT1) or (KMT2C) or (KMT5A)
   Evidence: PMID 14765126
   Note: MM. siRNA knockdown in cell line - inhibited function; mainly function in heterochromatic regions

3. histone-lysine N-methyltransferase, nuclear (LYSMTF2n), EC 2.1.1.43
   S-Adenosyl-L-methionine + Histone N6-methyl-L-lysine -> S-Adenosyl-L-homocysteine + Protein N6,N6-dimethyl-L-lysine  (nucleus)
   Genes: (KMT5A) or (KMT2C) or (SETDB2) or (SETD7) or (SETDB1) or (DOT1L) or (EHMT2) or (SUV39H1) or (EHMT2) or (SUV39H2) or (KMT2C) or (EHMT1)
   Evidence: PMID 14765126
   Note: MM. siRNA knockdown in cell line - inhibited function; mainly function in heterochromatic regions

4. histone-lysine N-methyltransferase, nuclear (LYSMTF3n), EC 2.1.1.43
   S-Adenosyl-L-methionine + Protein N6,N6-dimethyl-L-lysine -> S-Adenosyl-L-homocysteine + Protein N6,N6,N6-trimethyl-L-lysine  (nucleus)
   Genes: (KMT5A) or (KMT2C) or (SETDB2) or (SETD7) or (SETDB1) or (DOT1L) or (EHMT2) or (SUV39H1) or (EHMT2) or (SUV39H2) or (KMT2C) or (EHMT1)
   Evidence: PMID 14765126
   Note: MM. siRNA knockdown in cell line - inhibited function; mainly function in heterochromatic regions

5. L-lysine oxidase, peroxisomal (LYSOXp), EC 1.4.3.14
   O2 + H2O + L-lysinium(1+) -> Hydrogen peroxide + Ammonium + 6-amino-2-oxohexanoic acid  (peroxisome)
   Evidence: PMID 10485319, 10772957, 6811962

6. PPD2CSPp
   6-amino-2-oxohexanoic acid -> 1-piperideine-2-carboxylate + H2O  (peroxisome)
   Evidence: PMID 10485319, 10772957
   Note: spontaneous cyclization reaction  MM

7. delta1-piperideine-2-carboxylate reductase, perixosomal (1PPDCRp), EC 1.5.1.1, 1.5.1.21
   1-piperideine-2-carboxylate + H+ + NADH -> L-pipecolic acid + NAD+  (peroxisome)
   Evidence: PMID 10485319, 10772957

8. L-pipecolate oxidase, peroxisomal (LPCOXp), EC 1.5.3.7
   L-pipecolic acid + O2 -> H+ + Hydrogen peroxide + 1-piperideine-6-carboxylate  (peroxisome)
   Genes: PIPOX
   Evidence: PMID 10772957

9. protein lysine peptidase (endoplasmic reticulum) (PLYSPSer)
   H2O + Protein N6,N6,N6-trimethyl-L-lysine -> peptide sans lysine + N6,N6,N6-Trimethyl-L-lysine  (endoplasmic reticulum)
   Genes: (SPCS3) and (SPCS1) and (SEC11C) and (SPCS2) and (SEC11A) Closed in the default model.

10. saccharopine dehydrogenase (NADP, L-lysine forming), mitochondrial (SACCD3m), EC 1.5.1.8
   H+ + NADPH + 2-Oxoglutarate + L-lysinium(1+) -> H2O + NADP+ + L-saccharopinate(1-)  (mitochondrion)
   Genes: AASS
   Evidence: PMID 10775527

11. saccharopine dehydrogenase (NAD, L-glutamate forming), mitochondrial (SACCD4m), EC 1.5.1.10
   H2O + NADP+ + L-saccharopinate(1-) -> H+ + NADPH + L-glutamate(1-) + L-allysine  (mitochondrion)
   Genes: AASS
   Evidence: PMID 10775527

12. L-aminoadipate-semialdehyde dehydrogenase (NADH), mitochondrial (AASAD3m), EC 1.2.1.31
   H2O + NAD+ + L-allysine -> 2 H+ + L-2-aminoadipate(1-) + NADH  (mitochondrion)
   Evidence: PMID 15865210
   Note: MM. Found under reaction synonym name: 2-aminoadipic 6-semialdehyde dehydrogenase; Evidence was from mouse with identification of good human ortholog for U26 in the mouse that catalyzes this reaction.  There was NOT evidence here specific to mitochondria, though.  (Nathan Price)

13. L-2-Aminoadipate:2-oxoglutarate aminotransferase Lysine biosynthesis / Lysine degradation EC:2.6.1.39 (r0450)
   2-Oxoglutarate + L-2-aminoadipate(1-) <-> 2-oxoadipate(2-) + L-glutamate(1-)  (mitochondrion)
   Genes: AADAT
   Evidence: PMID 8087205

14. 2-Oxoadipate:lipoamde 2-oxidoreductase(decarboxylating and acceptor-succinylating) (mitochondria) (2OXOADOXm), EC 2.3.1.61
   2-oxoadipate(2-) + CoA + NAD+ -> CO2 + glutaryl-CoA(5-) + NADH  (mitochondrion)
   Genes: (OGDH) and (DLD and PDHX) and (DLST) or (OGDH) and (DLD and PDHX) and (DLST)

15. N6-(L-1,3-Dicarboxypropyl)-L-lysine:NAD+ oxidoreductase; N6-(L-1,3-Dicarboxypropyl)-L-lysine:NAD+ oxidoreductase (L-glutamate-forming) Lysine degradation EC:1.5.1.9 (r0525)
   H2O + NAD+ + L-saccharopinate(1-) <-> H+ + NADH + L-glutamate(1-) + L-allysine  (mitochondrion)
   Genes: AASS
   Evidence: PMID 235294, 4774398

16. Virtual reaction/potential definition (r1386), EC 3.5.4.15
   L-lysinium(1+) -> Procollagen L-lysine  (cytosol)
   Evidence: PMID 10348987, 14725335 Closed in the default model.

17. Procollagen-lysine 1, 2-oxoglutarate 5-dioxygenase (PCLYSOX), EC 1.14.11.4
   O2 + 2-Oxoglutarate + Procollagen L-lysine -> CO2 + Succinate + erythro-5-hydroxy-L-lysinium(1+)  (cytosol)
   Genes: (PLOD2) or (PLOD1) or (PLOD3) or (PLOD2)
   Note: MM  unbalanced reaction Closed in the default model.

18. RE1254 (RE1254C), EC 1.14.17.1
   H2O + H+ + 1-piperideine-6-carboxylate <-> L-allysine  (cytosol)
   Evidence: PMID 3443096, 7759508, 9763470

19. L-2-Aminoadipate-6-semialdehyde:NAD+ 6-oxidoreductase Lysine degradation EC:1.2.1.31 (r0594)
   H2O + NAD+ + L-allysine -> 2 H+ + L-2-aminoadipate(1-) + NADH  (cytosol)
   Genes: ALDH7A1
   Evidence: PMID 2160277

20. L-2-aminoadipate shuttle (cytosol/mitochondria) (2AMADPTm)
   L-2-aminoadipate(1-) [cytosol] + 2-Oxoglutarate [mitochondrion] -> L-2-aminoadipate(1-) [mitochondrion] + 2-Oxoglutarate [cytosol]
   Genes: SLC25A21
   Evidence: PMID 11083877
   Note: SAB PMID 11083877

21. 2-aminoadipate transaminase, irreversible (AATAi), EC 2.6.1.39
   L-2-aminoadipate(1-) + 2-Oxoglutarate <-> 2-oxoadipate(2-) + L-glutamate(1-)  (cytosol)
   Genes: (AADAT) or (AADAT)
   Evidence: PMID 12126930

22. 4-Trimethylammoniobutanoate,2-oxoglutarate:oxygen oxidoreductase (3-hydroxylating) (BBHOX), EC 1.14.11.1
   O2 + 2-Oxoglutarate + 4-(trimethylammonio)butanoate -> CO2 + L-Carnitine + Succinate  (cytosol)
   Genes: BBOX1
   Evidence: PMID 9753662

23. trimethyllysine dioxygenase (TMLYSOX), EC 1.14.11.8
   O2 + 2-Oxoglutarate + N6,N6,N6-Trimethyl-L-lysine -> CO2 + Succinate + 3-Hydroxy-N6,N6,N6-trimethyl-L-lysine  (cytosol)
   Genes: TMLHE
   Evidence: PMID 11431483, 11802770, 627563

24. glycine hydroxymethyltransferase (GHMT3), EC 2.1.2.1
   H+ + 3-Hydroxy-N6,N6,N6-trimethyl-L-lysine -> Glycine + 4-trimethylammoniobutanal  (cytosol)
   Genes: (SHMT1) or (SHMT1)
   Evidence: PMID 627563
   Note: MM-accoding to Hulse et. al (1978)

25. 4-trimethylaminobutyraldehyde dehydrogenase (TMABADH), EC 1.2.1.47
   H2O + NAD+ + 4-trimethylammoniobutanal -> 2 H+ + NADH + 4-(trimethylammonio)butanoate  (cytosol)
   Genes: ALDH9A1
   Evidence: PMID 10702312, 8645224, 8786138

Genes: SLC25A21, OGDH, DLD, PDHX, DLST, AADAT, BBOX1, SHMT1, SHMT2, PIPOX, SETD7, KMT2C, SUV39H2, EHMT2, SETDB1, DOT1L, SETDB2, SUV39H1, EHMT1, KMT5A, PLOD2, PLOD1, PLOD3, SPCS3, SPCS1, SEC11C, SPCS2, SEC11A, AASS, ALDH9A1, TMLHE, ALDH7A1